One subsystem of 279808.8 (emmamglass/PATHGENN), a genome-scale metabolic model of Staphylococcus haemolyticus JCSC1435: 20 reactions and 24 genes.
The model file names no subsystems; reactions are grouped by the subsystem or pathway that their identifiers have in BiGG, VMH, KEGG or MetaCyc, so a group may be only a fragment of its pathway.
Gene identifiers with a prefix, such as sha:SH2654, appear to be sequence matches in KEGG and can belong to other species.

reaction | equation | compartment | EC | gene rule | PMID
chitobiose N-acetylglucosaminohydrolase | Chitobiose + H2O <-> 2 N-Acetyl-beta-D-glucosamine | cytosol | 3.2.1.52 | sha:SH2654 | -
Protein-N(pai)-phosphohistidine:sugar N(pai)-phosphotransferase | N-Acetyl-beta-D-glucosamine + Protein N-pros-phosphohistidine <-> N-Acetyl-D-glucosamine 6-phosphate + Protein histidine | cytosol | 2.7.1.69 | sha:SH1198 | -
N-Acetyl-D-glucosamine-6-phosphate amidohydrolase | N-Acetyl-D-glucosamine 6-phosphate + H2O <-> Acetate + D-Glucosamine phosphate | cytosol | 3.5.1.25 | sha:SH0276 | -
D-Glucosamine-6-Phosphate Aminohydrolase (Ketol Isomerizing) | D-Glucosamine phosphate + H2O <-> NH3 + 6-O-phosphonato-beta-D-fructofuranose | cytosol | 3.5.99.6 | sha:SH0278 or sbac:BVH56_02370 | -
Phosphoglucosamine Mutase | D-Glucosamine phosphate <-> D-Glucosamine1-phosphate | cytosol | 5.4.2.10 | sha:SH0879 | -
Glucosamine-1-Phosphate N-Acetyltransferase | D-Glucosamine1-phosphate + Acetyl-CoA -> CoA + H+ + N-Acetyl-D-glucosamine1-phosphate | cytosol | 2.3.1.157 | sha:SH2512 | -
Udp-N-Acetylglucosamine Diphosphorylase | N-Acetyl-D-glucosamine1-phosphate + UTP <-> UDP-N-acetylglucosamine + PPi | cytosol | 2.7.7.23 | sha:SH2512 or pmq:PM3016_6624 | -
Udp-N-Acetylglucosamine Hydro-Lyase (Inverting; Udp-2-Acetamido-2,6-Dideoxy-Beta-L-Arabino-Hexos-4-Ulose-Forming) | UDP-N-acetylglucosamine -> UDP-2-acetamido-2,6-dideoxy-beta-L-arabino-4-hexulose + H2O | cytosol | 4.2.1.115 | sha:SH0392 or bcir:C2I06_13975 | -
Phosphoenolpyruvate:Udp-N-Acetyl-D-Glucosamine 1-Carboxyvinyl-Transferase | UDP-N-acetylglucosamine + Phosphoenolpyruvate -> UDP-N-acetylglucosamine enolpyruvate + Phosphate | cytosol | 2.5.1.7 | sha:SH0911 or sha:SH0935 | -
UDP-N-acetylmuramate:NADP+ oxidoreductase | NADP + UDP-MurNAc <-> NADPH + H+ + UDP-N-acetylglucosamine enolpyruvate | cytosol | 1.1.1.158, 1.3.1.98 | sha:SH2153 | -
UDP-N-acetylmuramate:NADP+ oxidoreductase | UDP-MurNAc + NAD <-> NADH + H+ + UDP-N-acetylglucosamine enolpyruvate | cytosol | 1.1.1.158, 1.3.1.98 | sha:SH2153 | -
UDP-N-acetyl-D-glucosamine 2-epimerase | UDP-N-acetylglucosamine <-> UDP-N-acetyl-D-mannosamine | cytosol | 5.1.3.14 | sha:SH0924 or aem:CK911_10465 | -
Glucosamine-Phosphate N-Acetyltransferase | Acetyl-CoA + D-Glucosamine phosphate -> CoA + H+ + N-Acetyl-D-glucosamine 6-phosphate | cytosol | 2.3.1.4 | ncl:C5F47_02770 | -
N-Acetylmuramate 6-Phosphate Hydro-Lyase (N-Acetyl-D-Glucosamine 6-Phosphate Forming) | 2-acetamido-3-O-[(1R)-1-carboxylatoethyl]-2-deoxy-6-O-phosphonato-beta-D-glucopyranose + H2O <-> D-Lactate + N-Acetyl-D-glucosamine 6-phosphate | cytosol | 4.2.1.126 | lrs:PX52LOC_01430 or sha:SH0742 | -
N-Acetyl-D-glucosamine 6-phosphate 2-epimerase | N-Acetyl-D-glucosamine 6-phosphate <-> N-Acetylmannosamine 6-phosphate | cytosol | 5.1.3.9 | sha:SH0279 | -
Protein-N(pai)-phosphohistidine:sugar N(pai)-phosphotransferase | N-Acetylmuramate + Protein N-pros-phosphohistidine <-> 2-acetamido-3-O-[(1R)-1-carboxylatoethyl]-2-deoxy-6-O-phosphonato-beta-D-glucopyranose + Protein histidine | cytosol | 2.7.1.69 | sha:SH1484 | -
N-Acetylneuraminate pyruvate-lyase (N-acetyl-D-mannosamine-forming) | 5-acetamido-3,5-dideoxy-D-glycero-beta-D-galacto-non-2-ulopyranosonate <-> N-Acetyl-D-mannosamine + Pyruvate | cytosol | 4.1.3.3 | sha:SH0282 | -
Udp-4-Deoxy-4-Formamido-L-Arabinose:Undecaprenyl-Phosphate 4-Deoxy-4-Formamido-L-Arabinosyltransferase | UDP-L-Ara4FN + H+ + Undecaprenylphosphate <-> Undecaprenyl phosphate alpha-L-Ara4FN + UDP | cytosol | 2.4.2.-, 2.7.8.30 | pmai:CF386_11325 | -
acetyl-CoA:UDP-4-amino-4,6-dideoxy-N-acetyl-beta-L-altrosamine 4-N-acetyltransferase | UDP-2-acetamido-4-amino-2,4,6-trideoxy-beta-L-altrose + Acetyl-CoA -> UDP-2,4-bis(acetamido)-2,4,6-trideoxy-beta-L-altropyranose + CoA + H+ | cytosol | 2.3.1.-, 2.3.1.202 | metf:CFE53_01725 | -
rxn07474 | UDP-L-Ara4O + L-Glutamate <-> UDP-L-Ara4N + 2-Oxoglutarate | cytosol | 2.6.1.87, 2.6.1.92 | mhg:MHY_03950 | -

Genes: sha:SH0278, sbac:BVH56_02370, sha:SH2512, pmq:PM3016_6624, sha:SH0276, sha:SH2654, sha:SH1484, sha:SH0392, bcir:C2I06_13975, sha:SH0282, lrs:PX52LOC_01430, sha:SH0742, pmai:CF386_11325, metf:CFE53_01725, sha:SH1198, sha:SH0911, sha:SH0935, mhg:MHY_03950, sha:SH0879, sha:SH2153, sha:SH0279, sha:SH0924, aem:CK911_10465, ncl:C5F47_02770

Subsystem: Amino sugar and nucleotide sugar metabolism